# Fatty Acid Oxidation (Hexanoate) (PW385384)

Organism: Escherichia coli W
Category: Metabolic
Propagated by homology from PW001019

## Description
Fatty acid oxidation is also known as beta-oxidation. Fatty acids are an important energy source because they are anhydrous and can be reduced. Fatty acids are good sources of energy as they yield more energy than carbohydrates. The fatty acid oxidation pathway degrades fatty acids into acetyl-CoA under anaerobic and aerobic conditions. Enzymes of this pathway can process short and long chain fatty acids. The first step in the pathway is the conversion of acyl-CoA to enoyl-CoA. The pathway continues in a cycle, each turn removing two carbon atoms from the input acyl-CoA to produce acetyl-CoA. Each turn also produces NADH.